L-methionine biosynthesis II (plants) in Haemophilus haemolyticus
Subsystem of Generated by homology with MetaCyc database (JunGeng/Microbiota-D3), a genome-scale metabolic model of Haemophilus haemolyticus. It holds 3 reactions and 3 genes.

1. homoserine kinase, EC 2.7.1.39
   ATP + L-homoserine => ADP + O-phospho-L-homoserine + H+  (system)
   Genes: WP_005646252.1
   Rhea 13985; KEGG R01771

2. cobalamin-independent homocysteine transmethylase;cobalamin-independent methionine synthase;5-methyltetrahydropteroyltriglutamate:homocysteine S-methyltransferase;homocysteine methyltransferase, EC 2.1.1.14
   5-methyltetrahydropteroyl tri-L-glutamate + L-homocysteine <=> tetrahydropteroyl tri-L-glutamate + L-methionine  (system)
   Genes: WP_005645441.1
   Rhea 21199; KEGG R04405

3. 2-iminopropanoate deaminase, EC 3.5.99.10
   2-iminopropanoate + H2O => ammonium + pyruvate  (system)
   Genes: WP_005644002.1
   Rhea 18614